Exopolysaccharide biosynthesis - Yersinia pseudotuberculosis ATCC 6904
KEGG pathway ypq00543
Organism: Yersinia pseudotuberculosis ATCC 6904 (Prokaryotes > Bacteria > Enterobacteria > Yersinia)
The steps and any description are KEGG's general ones. This genome's genes are matched to them by orthology.
Class: Metabolism > Glycan biosynthesis and metabolism

## Genes
wecA (DJ40_2256): undecaprenyl-phosphate alpha-N-acetylglucosaminyl 1-phosphatetransferase [K02851; EC 2.7.8.33, 2.7.8.35]
DJ40_2245: glycosyltransferase, WecB/TagA/CpsF family protein [K02852; EC 2.4.1.180]
wecF (DJ40_2247): 4-alpha-L-fucosyltransferase [K12582; EC 2.4.1.325]
pgaC (DJ40_364): poly-beta-1,6 N-acetyl-D-glucosamine synthase [K11936; EC 2.4.1.-]
pgaD (DJ40_363): poly-beta-1,6-N-acetyl-D-glucosamine biosynthesis protein PgaD [K11937]
cysE (DJ40_2357): serine O-acetyltransferase [K00640; EC 2.3.1.30]
